A KEGG organism pathway
Organism: Streptomyces ficellus (Prokaryotes > Bacteria > Actinomycetota > Streptomyces) (part 2 of 9)
The steps and any description are KEGG's general ones. This genome's genes are matched to them by orthology.

[Reaction sequence 9]
(5) Adenosyl cobinamide phosphate <=> Adenosine-GDP-cobinamide. Adenosyl cobinamide phosphate + GTP <=> Adenosine-GDP-cobinamide + Diphosphate (R05222, EC 2.7.7.62). Catalysed by adenosylcobinamide kinase / adenosylcobinamide-phosphate guanylyltransferase: EIZ62_24245.
(6) New starting compound: Dimethylbenzimidazole <=> N1-(5-Phospho-alpha-D-ribosyl)-5,6-dimethylbenzimidazole. Nicotinate D-ribonucleotide + Dimethylbenzimidazole <=> Nicotinate + N1-(5-Phospho-alpha-D-ribosyl)-5,6-dimethylbenzimidazole + H+ (R04148, EC 2.4.2.21). Catalysed by nicotinate-nucleotide--dimethylbenzimidazole phosphoribosyltransferase: cobT (EIZ62_24240), cobT (EIZ62_27435).
(7) N1-(5-Phospho-alpha-D-ribosyl)-5,6-dimethylbenzimidazole <=> alpha-Ribazole. N1-(5-Phospho-alpha-D-ribosyl)-5,6-dimethylbenzimidazole + H2O <=> alpha-Ribazole + Orthophosphate (R04594, EC 3.1.3.73). Catalysed by ribonuclease H / adenosylcobalamin/alpha-ribazole phosphatase: EIZ62_23565.
(8) Adenosine-GDP-cobinamide + alpha-Ribazole <=> Cobamide coenzyme. Cobamide coenzyme + GMP <=> Adenosine-GDP-cobinamide + alpha-Ribazole (R05223, EC 2.7.8.26). Catalysed by adenosylcobinamide-GDP ribazoletransferase: EIZ62_24220.

[Reaction sequence 10]
(1) Oxaloacetate <=> Phosphoenolpyruvate. GTP + Oxaloacetate <=> GDP + Phosphoenolpyruvate + CO2 (R00431, EC 4.1.1.32). Catalysed by phosphoenolpyruvate carboxykinase (GTP): EIZ62_11740. Alternatively: ITP + Oxaloacetate <=> IDP + Phosphoenolpyruvate + CO2 (R00726, EC 4.1.1.32). Catalysed by phosphoenolpyruvate carboxykinase (GTP): EIZ62_11740.
(2) Phosphoenolpyruvate <=> 2-Phospho-D-glycerate. Reaction R00658 (EIZ62_19850), as in step 9 of reaction sequence 6.
(3) 2-Phospho-D-glycerate <=> 3-Phospho-D-glycerate. Reaction R01518 (EIZ62_17760), as in step 8 of reaction sequence 6.
(4) 3-Phospho-D-glycerate <=> 3-Phospho-D-glyceroyl phosphate. Reaction R01512 (EIZ62_25465), as in step 7 of reaction sequence 6.
(5) 3-Phospho-D-glyceroyl phosphate <=> D-Glyceraldehyde 3-phosphate. Reaction R01061 (EIZ62_01855, gap), as in step 6 of reaction sequence 6.
(6) D-Glyceraldehyde 3-phosphate <=> Glycerone phosphate. Reaction R01015 (EIZ62_25470), as in step 5 of reaction sequence 6.
(7) Glycerone phosphate + D-Glyceraldehyde 3-phosphate <=> D-Fructose 1,6-bisphosphate. Reaction R01068 (EIZ62_15070, EIZ62_17995), as in step 4 of reaction sequence 6.
(8) D-Fructose 1,6-bisphosphate <=> D-Fructose 6-phosphate. D-Fructose 1,6-bisphosphate + H2O <=> D-Fructose 6-phosphate + Orthophosphate (R00762, EC 3.1.3.11). Catalysed by fructose-1,6-bisphosphatase II: glpX (EIZ62_11405).

[Reaction sequence 11]
(1) D-Glyceraldehyde 3-phosphate + Pyruvate <=> 1-Deoxy-D-xylulose 5-phosphate. Pyruvate + D-Glyceraldehyde 3-phosphate <=> 1-Deoxy-D-xylulose 5-phosphate + CO2 (R05636, EC 2.2.1.7). Catalysed by 1-deoxy-D-xylulose-5-phosphate synthase: dxs (EIZ62_04330), dxs (EIZ62_06710).
(2) 1-Deoxy-D-xylulose 5-phosphate <=> 2-C-Methyl-D-erythritol 4-phosphate. 2-C-Methyl-D-erythritol 4-phosphate + NADP+ <=> 1-Deoxy-D-xylulose 5-phosphate + NADPH + H+ (R05688, EC 1.1.1.267). Catalysed by 1-deoxy-D-xylulose-5-phosphate reductoisomerase: EIZ62_08090.
(3) 2-C-Methyl-D-erythritol 4-phosphate <=> 4-(Cytidine 5'-diphospho)-2-C-methyl-D-erythritol. 2-C-Methyl-D-erythritol 4-phosphate + CTP <=> 4-(Cytidine 5'-diphospho)-2-C-methyl-D-erythritol + Diphosphate (R05633, EC 2.7.7.60). Catalysed by 2-C-methyl-D-erythritol 4-phosphate cytidylyltransferase: EIZ62_17800.
(4) 4-(Cytidine 5'-diphospho)-2-C-methyl-D-erythritol <=> 2-Phospho-4-(cytidine 5'-diphospho)-2-C-methyl-D-erythritol. 4-(Cytidine 5'-diphospho)-2-C-methyl-D-erythritol + ATP <=> 2-Phospho-4-(cytidine 5'-diphospho)-2-C-methyl-D-erythritol + ADP (R05634, EC 2.7.1.148). Catalysed by 4-diphosphocytidyl-2-C-methyl-D-erythritol kinase: EIZ62_19585.
(5) 2-Phospho-4-(cytidine 5'-diphospho)-2-C-methyl-D-erythritol <=> 2-C-Methyl-D-erythritol 2,4-cyclodiphosphate. 2-Phospho-4-(cytidine 5'-diphospho)-2-C-methyl-D-erythritol <=> 2-C-Methyl-D-erythritol 2,4-cyclodiphosphate + CMP (R05637, EC 4.6.1.12). Catalysed by 2-C-methyl-D-erythritol 2,4-cyclodiphosphate synthase: EIZ62_17805.
(6) 2-C-Methyl-D-erythritol 2,4-cyclodiphosphate <=> 1-Hydroxy-2-methyl-2-butenyl 4-diphosphate. 2-C-Methyl-D-erythritol 2,4-cyclodiphosphate + 2 Reduced ferredoxin <=> 1-Hydroxy-2-methyl-2-butenyl 4-diphosphate + H2O + 2 Oxidized ferredoxin (R08689, EC 1.17.7.1). Catalysed by (E)-4-hydroxy-3-methylbut-2-enyl-diphosphate synthase: EIZ62_04335, EIZ62_08080. Alternatively: 1-Hydroxy-2-methyl-2-butenyl 4-diphosphate + H2O + Oxidized flavodoxin <=> 2-C-Methyl-D-erythritol 2,4-cyclodiphosphate + Reduced flavodoxin (R10859, EC 1.17.7.3). Catalysed by (E)-4-hydroxy-3-methylbut-2-enyl-diphosphate synthase: EIZ62_04335, EIZ62_08080.
(7) 1-Hydroxy-2-methyl-2-butenyl 4-diphosphate <=> Isopentenyl diphosphate. 1-Hydroxy-2-methyl-2-butenyl 4-diphosphate + 2 Reduced ferredoxin + 2 H+ <=> Isopentenyl diphosphate + 2 Oxidized ferredoxin + H2O (R05884, EC 1.17.7.4). Catalysed by 4-hydroxy-3-methylbut-2-en-1-yl diphosphate reductase: EIZ62_11375.
(8) Isopentenyl diphosphate <=> Dimethylallyl diphosphate (R01123, EC 5.3.3.2). Catalysed by isopentenyl-diphosphate Delta-isomerase: EIZ62_04425.

[Reaction sequence 12 (genes listed for only part of it)]
(1) Malonyl-CoA <=> 3,5,7,9,11,13,15-Heptaoxo-hexadecanoyl-[acp]. 8 Malonyl-CoA + Acyl-carrier protein <=> 3,5,7,9,11,13,15-Heptaoxo-hexadecanoyl-[acp] + 8 CO2 + 8 CoA (R09258, EC 2.3.1.-). Catalysed by minimal PKS ketosynthase (KS/KS alpha): EIZ62_03850; minimal PKS chain-length factor (CLF/KS beta): EIZ62_03845; minimal PKS acyl carrier protein: EIZ62_03840.
(2) 3,5,7,9,11,13,15-Heptaoxo-hexadecanoyl-[acp] <=> 7,9,12-Octaketide intermediate 1 (R09259). Catalysed by minimal PKS ketosynthase (KS/KS alpha): EIZ62_03850; minimal PKS chain-length factor (CLF/KS beta): EIZ62_03845; minimal PKS acyl carrier protein: EIZ62_03840.
(3) 7,9,12-Octaketide intermediate 1 <=> 7,9,12-Octaketide intermediate 2. 7,9,12-Octaketide intermediate 1 + NADPH + H+ <=> 7,9,12-Octaketide intermediate 2 + NADP+ (R09262, EC 1.1.1.-). Catalysed by ketoreductase: EIZ62_04115.
(4) 7,9,12-Octaketide intermediate 2 <=> 7,9,12-Octaketide intermediate 3. 7,9,12-Octaketide intermediate 2 <=> 7,9,12-Octaketide intermediate 3 + 2 H2O (R09265, EC 4.2.1.-). Catalysed by aromatase: EIZ62_03915.
(5) 7,9,12-Octaketide intermediate 3 <=> Octaketide bicyclic intermediate. 7,9,12-Octaketide intermediate 3 <=> Octaketide bicyclic intermediate + H2O (R09305, EC 4.-.-.-). Catalysed by cyclase: EIZ62_04125.
(6) From the substrate of step 1: Malonamoyl-[acyl-carrier protein] + Malonyl-CoA <=> 18-Carbamoyl-3,5,7,9,11,13,15,17-octaoxooctadecanoyl-[acp]. Malonamoyl-[acyl-carrier protein] + 8 Malonyl-CoA <=> 18-Carbamoyl-3,5,7,9,11,13,15,17-octaoxooctadecanoyl-[acp] + 8 CO2 + 8 CoA (R11516, EC 2.3.1.260). Catalysed by minimal PKS ketosynthase (KS/KS alpha): EIZ62_03850; minimal PKS chain-length factor (CLF/KS beta): EIZ62_03845; minimal PKS acyl carrier protein: EIZ62_03840.
(7) 18-Carbamoyl-3,5,7,9,11,13,15,17-octaoxooctadecanoyl-[acp] <=> C-9 Reduced nonaketamide. 18-Carbamoyl-3,5,7,9,11,13,15,17-octaoxooctadecanoyl-[acp] + NADPH + H+ <=> C-9 Reduced nonaketamide + NADP+ (R06642, EC 1.1.1.-). Catalysed by ketoreductase: EIZ62_04115.
(8) C-9 Reduced nonaketamide <=> Nonaketamide monocyclic intermediate. Reaction R09187. No gene is listed for this step.
(9) Nonaketamide monocyclic intermediate <=> Nonaketamide tricyclic intermediate. Reaction R09188. No gene is listed for this step.
(10) From the substrate of step 6: Malonyl-CoA <=> 3,5,7,9,11,13,15,17,19-Nonaoxo-eicosanoyl-[acp]. 10 Malonyl-CoA + Acyl-carrier protein <=> 3,5,7,9,11,13,15,17,19-Nonaoxo-eicosanoyl-[acp] + 10 CO2 + 10 CoA (R06643, EC 2.3.1.235, 2.3.1.-). Catalysed by minimal PKS ketosynthase (KS/KS alpha): EIZ62_03850; minimal PKS chain-length factor (CLF/KS beta): EIZ62_03845; minimal PKS acyl carrier protein: EIZ62_03840.
(11) 3,5,7,9,11,13,15,17,19-Nonaoxo-eicosanoyl-[acp] <=> 7,9,12-Decaketide intermediate 1. Reaction R09260. No gene is listed for this step.
(12) 7,9,12-Decaketide intermediate 1 <=> 7,9,12-Decaketide intermediate 2. 7,9,12-Decaketide intermediate 1 + NADPH + H+ <=> 7,9,12-Decaketide intermediate 2 + NADP+ (R09263, EC 1.1.1.-). Catalysed by ketoreductase: EIZ62_04115.
(13) 7,9,12-Decaketide intermediate 2 <=> 7,9,12-Decaketide intermediate 3. Reaction R09266. No gene is listed for this step.
(14) 7,9,12-Decaketide intermediate 3 <=> Deoxynogalonate. Reaction R09325. No gene is listed for this step.
(15) From the product of step 10: 3,5,7,9,11,13,15,17,19-Nonaoxo-eicosanoyl-[acp] <=> 7,12-Decaketide intermediate 1. Reaction R09268. No gene is listed for this step.
(16) 7,12-Decaketide intermediate 1 <=> Decaketide tricyclic intermediate. Reaction R09350. No gene is listed for this step.
(17) From the product of step 10: 3,5,7,9,11,13,15,17,19-Nonaoxo-eicosanoyl-[acp] <=> 9,14-Decaketide intermediate 1. Reaction R09269. No gene is listed for this step.

[Reaction sequence 13]
(1) L-Glutamyl-tRNA(Glu) <=> (S)-4-Amino-5-oxopentanoate. L-Glutamyl-tRNA(Glu) + NADPH + H+ <=> (S)-4-Amino-5-oxopentanoate + tRNA(Glu) + NADP+ (R04109, EC 1.2.1.70). Catalysed by glutamyl-tRNA reductase: EIZ62_13865.
(2) (S)-4-Amino-5-oxopentanoate <=> 5-Aminolevulinate. 5-Aminolevulinate <=> (S)-4-Amino-5-oxopentanoate (R02272, EC 5.4.3.8). Catalysed by glutamate-1-semialdehyde 2,1-aminomutase: EIZ62_01075, hemL (EIZ62_13740).
(3) 5-Aminolevulinate <=> Porphobilinogen. 2 5-Aminolevulinate <=> Porphobilinogen + 2 H2O (R00036, EC 4.2.1.24). Catalysed by porphobilinogen synthase: hemB (EIZ62_13850).
(4) Porphobilinogen <=> Hydroxymethylbilane. 4 Porphobilinogen + H2O <=> Hydroxymethylbilane + 4 Ammonia (R00084, EC 2.5.1.61). Catalysed by hydroxymethylbilane synthase: EIZ62_13860.
(5) Hydroxymethylbilane <=> Uroporphyrinogen III. Hydroxymethylbilane <=> Uroporphyrinogen III + H2O (R03165, EC 4.2.1.75). Catalysed by uroporphyrinogen-III synthase: EIZ62_20605; uroporphyrinogen III methyltransferase / synthase: EIZ62_13855.
(6) Uroporphyrinogen III <=> Coproporphyrinogen III. Uroporphyrinogen III <=> Coproporphyrinogen III + 4 CO2 (R03197, EC 4.1.1.37). Catalysed by uroporphyrinogen decarboxylase: hemE (EIZ62_06670).
(7) Coproporphyrinogen III <=> Coproporphyrin III. Coproporphyrinogen III + 3 Oxygen <=> Coproporphyrin III + 3 Hydrogen peroxide (R04178, EC 1.3.3.15). Catalysed by protoporphyrinogen/coproporphyrinogen III oxidase: hemG (EIZ62_06655).
(8) Coproporphyrin III <=> Fe-coproporphyrin III. Fe-coproporphyrin III + 2 H+ <=> Coproporphyrin III + Fe2+ (R11329, EC 4.99.1.9). Catalysed by protoporphyrin/coproporphyrin ferrochelatase: EIZ62_07305.
(9) Fe-coproporphyrin III <=> Heme. Fe-coproporphyrin III + 2 Hydrogen peroxide <=> Heme + 2 CO2 + 4 H2O (R11522, EC 1.3.98.5). Catalysed by hydrogen peroxide-dependent heme synthase: EIZ62_06650.

[Reaction sequence 14]
(1) ADP <=> dADP. dADP + Thioredoxin disulfide + H2O <=> Thioredoxin + ADP (R02017, EC 1.17.4.1). Catalysed by ribonucleoside-diphosphate reductase alpha chain: EIZ62_07515, EIZ62_10670; ribonucleoside-diphosphate reductase beta chain: EIZ62_10675.
(2) dADP <=> dATP. ATP + dADP <=> ADP + dATP (R01137, EC 2.7.4.6). Catalysed by nucleoside-diphosphate kinase: EIZ62_22185.
(3) New starting compound: GDP <=> dGDP. dGDP + Thioredoxin disulfide + H2O <=> GDP + Thioredoxin (R02019, EC 1.17.4.1). Catalysed by ribonucleoside-diphosphate reductase alpha chain: EIZ62_07515, EIZ62_10670; ribonucleoside-diphosphate reductase beta chain: EIZ62_10675.
(4) dGDP <=> dGTP. ATP + dGDP <=> ADP + dGTP (R01857, EC 2.7.4.6). Catalysed by nucleoside-diphosphate kinase: EIZ62_22185.
(5) New starting compound: CDP <=> dCDP. dCDP + Thioredoxin disulfide + H2O <=> Thioredoxin + CDP (R02024, EC 1.17.4.1). Catalysed by ribonucleoside-diphosphate reductase alpha chain: EIZ62_07515, EIZ62_10670; ribonucleoside-diphosphate reductase beta chain: EIZ62_10675.
(6) dCDP <=> dCTP. ATP + dCDP <=> ADP + dCTP (R02326, EC 2.7.4.6). Catalysed by nucleoside-diphosphate kinase: EIZ62_22185.
(7) New starting compound: UDP <=> dUDP. dUDP + Thioredoxin disulfide + H2O <=> Thioredoxin + UDP (R02018, EC 1.17.4.1). Catalysed by ribonucleoside-diphosphate reductase alpha chain: EIZ62_07515, EIZ62_10670; ribonucleoside-diphosphate reductase beta chain: EIZ62_10675.
(8) dUDP <=> dUTP. ATP + dUDP <=> ADP + dUTP (R02331, EC 2.7.4.6). Catalysed by nucleoside-diphosphate kinase: EIZ62_22185.

[Reaction sequence 15]
(1) L-Glutamyl-tRNA(Glu) <=> (S)-4-Amino-5-oxopentanoate. Reaction R04109 (EIZ62_13865), as in step 1 of reaction sequence 13.
(2) (S)-4-Amino-5-oxopentanoate <=> 5-Aminolevulinate. Reaction R02272 (EIZ62_01075, hemL), as in step 2 of reaction sequence 13.
(3) 5-Aminolevulinate <=> Porphobilinogen. Reaction R00036 (hemB), as in step 3 of reaction sequence 13.
(4) Porphobilinogen <=> Hydroxymethylbilane. Reaction R00084 (EIZ62_13860), as in step 4 of reaction sequence 13.
(5) Hydroxymethylbilane <=> Uroporphyrinogen III. Reaction R03165 (EIZ62_20605, EIZ62_13855), as in step 5 of reaction sequence 13.
(6) Uroporphyrinogen III <=> Precorrin 2. 2 S-Adenosyl-L-methionine + Uroporphyrinogen III <=> 2 S-Adenosyl-L-homocysteine + Precorrin 2 (R03194, EC 2.1.1.107). Catalysed by uroporphyrin-III C-methyltransferase / precorrin-2 dehydrogenase / sirohydrochlorin ferrochelatase: cobA (EIZ62_27440); uroporphyrinogen III methyltransferase / synthase: EIZ62_13855.
(7) Precorrin 2 <=> Sirohydrochlorin. Precorrin 2 + NAD+ <=> Sirohydrochlorin + NADH + H+ (R03947, EC 1.3.1.76). Catalysed by uroporphyrin-III C-methyltransferase / precorrin-2 dehydrogenase / sirohydrochlorin ferrochelatase: cobA.
(8) Sirohydrochlorin <=> Siroheme. Siroheme + 2 H+ <=> Fe2+ + Sirohydrochlorin (R02864, EC 4.99.1.4). Catalysed by uroporphyrin-III C-methyltransferase / precorrin-2 dehydrogenase / sirohydrochlorin ferrochelatase: cobA.

[Reaction sequence 16]
(1) D-Fructose 6-phosphate <=> D-Glucosamine 6-phosphate. L-Glutamine + D-Fructose 6-phosphate <=> L-Glutamate + D-Glucosamine 6-phosphate (R00768, EC 2.6.1.16). Catalysed by glutamine---fructose-6-phosphate transaminase (isomerizing): glmS (EIZ62_12815), glmS (EIZ62_21510).
(2) D-Glucosamine 6-phosphate <=> alpha-D-Glucosamine 1-phosphate. alpha-D-Glucosamine 1-phosphate <=> D-Glucosamine 6-phosphate (R02060, EC 5.4.2.10). Catalysed by phosphoglucosamine mutase: EIZ62_12840.
(3) alpha-D-Glucosamine 1-phosphate <=> N-Acetyl-alpha-D-glucosamine 1-phosphate. Acetyl-CoA + alpha-D-Glucosamine 1-phosphate <=> CoA + N-Acetyl-alpha-D-glucosamine 1-phosphate (R05332, EC 2.3.1.157). Catalysed by bifunctional UDP-N-acetylglucosamine pyrophosphorylase / glucosamine-1-phosphate N-acetyltransferase: glmU (EIZ62_19700).
(4) N-Acetyl-alpha-D-glucosamine 1-phosphate <=> UDP-N-acetyl-alpha-D-glucosamine. UTP + N-Acetyl-alpha-D-glucosamine 1-phosphate <=> Diphosphate + UDP-N-acetyl-alpha-D-glucosamine (R00416, EC 2.7.7.23). Catalysed by bifunctional UDP-N-acetylglucosamine pyrophosphorylase / glucosamine-1-phosphate N-acetyltransferase: glmU.
(5) UDP-N-acetyl-alpha-D-glucosamine <=> UDP-N-acetyl-3-(1-carboxyvinyl)-D-glucosamine. Phosphoenolpyruvate + UDP-N-acetyl-alpha-D-glucosamine <=> UDP-N-acetyl-3-(1-carboxyvinyl)-D-glucosamine + Orthophosphate (R00660, EC 2.5.1.7). Catalysed by UDP-N-acetylglucosamine 1-carboxyvinyltransferase: EIZ62_06780, murA (EIZ62_20640).
(6) UDP-N-acetyl-3-(1-carboxyvinyl)-D-glucosamine <=> UDP-N-acetylmuramate. UDP-N-acetylmuramate + NAD+ <=> UDP-N-acetyl-3-(1-carboxyvinyl)-D-glucosamine + NADH + H+ (R03191, EC 1.3.1.98). Catalysed by UDP-N-acetylmuramate dehydrogenase: EIZ62_13180. Alternatively: UDP-N-acetylmuramate + NADP+ <=> UDP-N-acetyl-3-(1-carboxyvinyl)-D-glucosamine + NADPH + H+ (R03192, EC 1.3.1.98). Catalysed by UDP-N-acetylmuramate dehydrogenase: EIZ62_13180.

[Reaction sequence 17]
(1) Acetyl-CoA + Oxaloacetate <=> Citrate. Reaction R00351 (EIZ62_18520, EIZ62_21715), as in step 1 of reaction sequence 2.
(2) Citrate <=> cis-Aconitate. Reaction R01325 (acnA), as in step 2 of reaction sequence 2.
(3) cis-Aconitate <=> Isocitrate. Reaction R01900 (acnA), as in step 2 of reaction sequence 2.
(4) Isocitrate <=> Glyoxylate. Isocitrate <=> Succinate + Glyoxylate (R00479, EC 4.1.3.1). Catalysed by isocitrate/methylisocitrate lyase: aceA (EIZ62_01385).
(5) Acetyl-CoA + Glyoxylate <=> (S)-Malate. (S)-Malate + CoA <=> Acetyl-CoA + H2O + Glyoxylate (R00472, EC 2.3.3.9). Catalysed by malate synthase: EIZ62_01390, EIZ62_05810.
(6) (S)-Malate <=> Oxaloacetate. Reaction R00342 (EIZ62_12435), as in step 10 of reaction sequence 2.

[Reaction sequence 18]
(1) L-Aspartate <=> 4-Phospho-L-aspartate. Reaction R00480 (EIZ62_14885), as in step 1 of reaction sequence 8.
(2) 4-Phospho-L-aspartate <=> L-Aspartate 4-semialdehyde. Reaction R02291 (EIZ62_14880, EIZ62_22030), as in step 2 of reaction sequence 8.
(3) L-Aspartate 4-semialdehyde <=> L-Homoserine. L-Homoserine + NAD+ <=> L-Aspartate 4-semialdehyde + NADH + H+ (R01773, EC 1.1.1.3). Catalysed by homoserine dehydrogenase: EIZ62_09860. Alternatively: L-Homoserine + NADP+ <=> L-Aspartate 4-semialdehyde + NADPH + H+ (R01775, EC 1.1.1.3). Catalysed by homoserine dehydrogenase: EIZ62_09860.
(4) L-Homoserine <=> O-Phospho-L-homoserine. ATP + L-Homoserine <=> ADP + O-Phospho-L-homoserine (R01771, EC 2.7.1.39). Catalysed by homoserine kinase: EIZ62_09850.
(5) O-Phospho-L-homoserine <=> L-Threonine. O-Phospho-L-homoserine + H2O <=> L-Threonine + Orthophosphate (R01466, EC 4.2.3.1). Catalysed by threonine synthase: EIZ62_09855, EIZ62_11315, EIZ62_18055.

[Reaction sequence 19 (genes listed for only part of it)]
(1) Geranylgeranyl diphosphate <=> Prephytoene diphosphate. 2 Geranylgeranyl diphosphate <=> Diphosphate + Prephytoene diphosphate (R02065, EC 2.5.1.32). Catalysed by 15-cis-phytoene synthase: EIZ62_00465, hpnD (EIZ62_04365).
(2) Prephytoene diphosphate <=> 15-cis-Phytoene. Prephytoene diphosphate <=> Diphosphate + 15-cis-Phytoene (R04218, EC 2.5.1.32). Catalysed by 15-cis-phytoene synthase: EIZ62_00465, hpnD.
(3) 15-cis-Phytoene <=> 15,9'-dicis-Phytofluene. Reaction R09653. No gene is listed for this step.
(4) 15,9'-dicis-Phytofluene <=> 9,15,9'-tricis-zeta-Carotene. Reaction R09654. No gene is listed for this step.
(5) 9,15,9'-tricis-zeta-Carotene <=> 9,9'-dicis-zeta-Carotene. Reaction R09655. No gene is listed for this step.
(6) 9,9'-dicis-zeta-Carotene <=> 7,9,9'-tricis-Neurosporene. Reaction R09656. No gene is listed for this step.
(7) 7,9,9'-tricis-Neurosporene <=> 7,9,7',9'-tetracis-Lycopene. Reaction R09658. No gene is listed for this step.
(8) 7,9,7',9'-tetracis-Lycopene <=> Lycopene. Reaction R07512. No gene is listed for this step.
(9) From the product of step 2: 15-cis-Phytoene <=> all-trans-Phytofluene. 15-cis-Phytoene + Acceptor <=> all-trans-Phytofluene + Reduced acceptor (R09692, EC 1.3.99.28, 1.3.99.29, 1.3.99.31). Catalysed by phytoene desaturase: crtI (EIZ62_00460).
(10) all-trans-Phytofluene <=> all-trans-zeta-Carotene. all-trans-Phytofluene + Acceptor <=> all-trans-zeta-Carotene + Reduced acceptor (R04787, EC 1.3.99.28, 1.3.99.29, 1.3.99.31). Catalysed by phytoene desaturase: crtI.
(11) all-trans-zeta-Carotene <=> all-trans-Neurosporene. all-trans-zeta-Carotene + Reduced acceptor + Oxygen <=> all-trans-Neurosporene + 2 H2O + Acceptor (R04798, EC 1.3.99.26, 1.3.99.28, 1.3.99.31). Catalysed by phytoene desaturase: crtI.
(12) all-trans-Neurosporene <=> Lycopene. all-trans-Neurosporene + Reduced acceptor + Oxygen <=> Lycopene + Acceptor + 2 H2O (R04800, EC 1.3.99.26, 1.3.99.31). Catalysed by phytoene desaturase: crtI.

[Reaction sequence 20]
(1) Xanthine <=> Urate. Xanthine + NAD+ + H2O <=> Urate + NADH + H+ (R02103, EC 1.17.1.4). Catalysed by xanthine dehydrogenase YagR molybdenum-binding subunit: EIZ62_06255; xanthine dehydrogenase YagS FAD-binding subunit: EIZ62_06260; xanthine dehydrogenase small subunit: EIZ62_29815; xanthine dehydrogenase large subunit: xdhB (EIZ62_29810); xanthine dehydrogenase YagT iron-sulfur-binding subunit: EIZ62_06265.
(2) Urate <=> 5-Hydroxyisourate. Urate + Oxygen + H2O <=> 5-Hydroxyisourate + Hydrogen peroxide (R02106, EC 1.7.3.3). Catalysed by urate oxidase: pucL (EIZ62_05855).
(3) 5-Hydroxyisourate <=> 5-Hydroxy-2-oxo-4-ureido-2,5-dihydro-1H-imidazole-5-carboxylate. 5-Hydroxyisourate + H2O <=> 5-Hydroxy-2-oxo-4-ureido-2,5-dihydro-1H-imidazole-5-carboxylate (R06601, EC 3.5.2.17). Catalysed by 5-hydroxyisourate hydrolase: uraH (EIZ62_05860).
(4) 5-Hydroxy-2-oxo-4-ureido-2,5-dihydro-1H-imidazole-5-carboxylate <=> (S)-Allantoin. 5-Hydroxy-2-oxo-4-ureido-2,5-dihydro-1H-imidazole-5-carboxylate <=> (S)-Allantoin + CO2 (R06604, EC 4.1.1.97). Catalysed by 2-oxo-4-hydroxy-4-carboxy-5-ureidoimidazoline decarboxylase: uraD (EIZ62_05865), EIZ62_12240.
(5) (S)-Allantoin <=> Allantoate. (S)-Allantoin + H2O <=> Allantoate (R02425, EC 3.5.2.5). Catalysed by allantoinase: allB (EIZ62_05775); allantoinase: puuE (EIZ62_31835).
(6) Allantoate <=> Urea. Allantoate + H2O <=> (S)-Ureidoglycolate + Urea (R02422, EC 3.5.3.4). Catalysed by allantoicase: alc (EIZ62_05770), alc (EIZ62_21985).

[Reaction sequence 21]
(1) UDP <=> dUDP. Reaction R02018 (EIZ62_07515, EIZ62_10670, EIZ62_10675), as in step 7 of reaction sequence 14.
(2) dUDP <=> dUTP. Reaction R02331 (EIZ62_22185), as in step 8 of reaction sequence 14.
(3) dUTP <=> dUMP. dUTP + H2O <=> dUMP + Diphosphate (R02100, EC 3.6.1.23). Catalysed by dUTP diphosphatase: EIZ62_07260.
(4) dUMP <=> dTMP. 5,10-Methylenetetrahydrofolate + dUMP + NADPH + H+ <=> Tetrahydrofolate + dTMP + NADP+ (R06613, EC 2.1.1.148). Catalysed by thymidylate synthase (FAD): EIZ62_07835.
(5) dTMP <=> dTDP. ATP + dTMP <=> ADP + dTDP (R02094, EC 2.7.4.9). Catalysed by dTMP kinase: EIZ62_14620.
(6) dTDP <=> dTTP. ATP + dTDP <=> ADP + dTTP (R02093, EC 2.7.4.6). Catalysed by nucleoside-diphosphate kinase: EIZ62_22185.

[Reaction sequence 22 (genes listed for only part of it)]
(1) AMP <=> IMP. Reaction R00181. No gene is listed for this step.
(2) IMP <=> Inosine. IMP + H2O <=> Inosine + Orthophosphate (R01126, EC 3.1.3.5). Catalysed by 5'-nucleotidase: EIZ62_17550; 5'-nucleotidase: EIZ62_21225.
(3) From the substrate of step 1: AMP <=> Adenosine. AMP + H2O <=> Adenosine + Orthophosphate (R00183, EC 3.1.3.5). Catalysed by 5'-nucleotidase: EIZ62_17550; 5'-nucleotidase: EIZ62_21225.
(4) Adenosine <=> Inosine. Adenosine + H2O <=> Inosine + Ammonia (R01560, EC 3.5.4.4). Catalysed by adenosine deaminase: EIZ62_05380, EIZ62_12050, EIZ62_13175; purine-nucleoside/S-methyl-5'-thioadenosine phosphorylase / adenosine deaminase: pgeF (EIZ62_24725).
(5) Inosine <=> Hypoxanthine. Inosine + Orthophosphate <=> Hypoxanthine + alpha-D-Ribose 1-phosphate (R01863, EC 2.4.2.1). Catalysed by purine-nucleoside phosphorylase: EIZ62_11970; purine-nucleoside/S-methyl-5'-thioadenosine phosphorylase / adenosine deaminase: pgeF.
(6) Hypoxanthine <=> Xanthine. Hypoxanthine + NAD+ + H2O <=> Xanthine + NADH + H+ (R01768, EC 1.17.1.4). Catalysed by xanthine dehydrogenase YagR molybdenum-binding subunit: EIZ62_06255; xanthine dehydrogenase YagS FAD-binding subunit: EIZ62_06260; xanthine dehydrogenase small subunit: EIZ62_29815; xanthine dehydrogenase large subunit: xdhB; xanthine dehydrogenase YagT iron-sulfur-binding subunit: EIZ62_06265.
(7) Xanthine <=> Urate. Reaction R02103 (EIZ62_06255, EIZ62_06260, EIZ62_29815, xdhB, EIZ62_06265), as in step 1 of reaction sequence 20.

[Reaction sequence 23]
(1) Chorismate <=> 3-[(1-Carboxyvinyl)oxy]benzoate. Chorismate <=> 3-[(1-Carboxyvinyl)oxy]benzoate + H2O (R10666, EC 4.2.1.151). Catalysed by chorismate dehydratase: EIZ62_13540.
(2) 3-[(1-Carboxyvinyl)oxy]benzoate <=> 6-Amino-6-deoxyfutalosine. S-Adenosyl-L-methionine + 3-[(1-Carboxyvinyl)oxy]benzoate + H2O <=> 6-Amino-6-deoxyfutalosine + L-Methionine + HCO3- (R10667, EC 2.5.1.120). Catalysed by aminodeoxyfutalosine synthase: mqnE (EIZ62_13650).
(3) 6-Amino-6-deoxyfutalosine <=> Futalosine. 6-Amino-6-deoxyfutalosine + H2O <=> Futalosine + Ammonia (R10695, EC 3.5.4.40). Catalysed by aminodeoxyfutalosine deaminase: EIZ62_08180.
(4) Futalosine <=> Dehypoxanthine futalosine. Futalosine + H2O <=> Dehypoxanthine futalosine + Hypoxanthine (R08587, EC 3.2.2.26). Catalysed by futalosine hydrolase: EIZ62_18225.
(5) Dehypoxanthine futalosine <=> Cyclic dehypoxanthine futalosine. Dehypoxanthine futalosine + S-Adenosyl-L-methionine <=> Cyclic dehypoxanthine futalosine + 5'-Deoxyadenosine + L-Methionine (R08588, EC 1.21.98.1). Catalysed by cyclic dehypoxanthinyl futalosine synthase: mqnC (EIZ62_13515).
(6) Cyclic dehypoxanthine futalosine <=> 1,4-Dihydroxy-6-naphthoate. Cyclic dehypoxanthine futalosine <=> 1,4-Dihydroxy-6-naphthoate + Glycerone (R08589, EC 4.1.99.29). Catalysed by 5,8-dihydroxy-2-naphthoate synthase: EIZ62_18220.

[Reaction sequence 24]
(1) Ammonia <=> L-Glutamine. ATP + L-Glutamate + Ammonia <=> ADP + Orthophosphate + L-Glutamine (R00253, EC 6.3.1.2). Catalysed by glutamine synthetase: EIZ62_23865, EIZ62_24040, glnA (EIZ62_24095), EIZ62_27175.
(2) L-Glutamine <=> Carbamoyl phosphate. 2 ATP + L-Glutamine + HCO3- + H2O <=> 2 ADP + Orthophosphate + L-Glutamate + Carbamoyl phosphate (R00575, EC 6.3.5.5). Catalysed by carbamoyl-phosphate synthase large subunit: EIZ62_27825; carbamoyl-phosphate synthase small subunit: EIZ62_27820.
(3) Carbamoyl phosphate <=> L-Citrulline. Carbamoyl phosphate + L-Ornithine <=> Orthophosphate + L-Citrulline (R01398, EC 2.1.3.3). Catalysed by ornithine carbamoyltransferase: argF (EIZ62_06980).
(4) L-Citrulline <=> N-(L-Arginino)succinate. ATP + L-Citrulline + L-Aspartate <=> AMP + Diphosphate + N-(L-Arginino)succinate (R01954, EC 6.3.4.5). Catalysed by argininosuccinate synthase: EIZ62_15355, EIZ62_27355.
(5) N-(L-Arginino)succinate <=> L-Arginine. N-(L-Arginino)succinate <=> Fumarate + L-Arginine (R01086, EC 4.3.2.1). Catalysed by argininosuccinate lyase: argH (EIZ62_27360).
(6) L-Arginine <=> CO2 + Ammonia. L-Arginine + 2 H2O <=> L-Ornithine + CO2 + 2 Ammonia (R13308, EC 3.5.3.27). Catalysed by arginine dihydrolase: EIZ62_23730.

[Reaction sequence 25]
(1) L-Glutamate <=> N-Acetyl-L-glutamate. Acetyl-CoA + L-Glutamate <=> CoA + N-Acetyl-L-glutamate (R00259, EC 2.3.1.1). Catalysed by amino-acid N-acetyltransferase: EIZ62_14095; glutamate N-acetyltransferase / amino-acid N-acetyltransferase: argJ (EIZ62_27330); N-acetylglutamate synthase: EIZ62_11145.
(2) N-Acetyl-L-glutamate <=> N-Acetyl-L-glutamate 5-phosphate. ATP + N-Acetyl-L-glutamate <=> ADP + N-Acetyl-L-glutamate 5-phosphate (R02649, EC 2.7.2.8). Catalysed by acetylglutamate kinase: argB (EIZ62_27335).
(3) N-Acetyl-L-glutamate 5-phosphate <=> N-Acetyl-L-glutamate 5-semialdehyde. N-Acetyl-L-glutamate 5-semialdehyde + Orthophosphate + NADP+ <=> N-Acetyl-L-glutamate 5-phosphate + NADPH + H+ (R03443, EC 1.2.1.38). Catalysed by N-acetyl-gamma-glutamyl-phosphate reductase: EIZ62_27325.
(4) N-Acetyl-L-glutamate 5-semialdehyde <=> N-Acetylornithine. N-Acetylornithine + 2-Oxoglutarate <=> N-Acetyl-L-glutamate 5-semialdehyde + L-Glutamate (R02283, EC 2.6.1.11). Catalysed by acetylornithine/N-succinyldiaminopimelate aminotransferase: EIZ62_27340.
(5) N-Acetylornithine <=> L-Ornithine. N-Acetylornithine + L-Glutamate <=> L-Ornithine + N-Acetyl-L-glutamate (R02282, EC 2.3.1.35). Catalysed by glutamate N-acetyltransferase / amino-acid N-acetyltransferase: argJ.

[Reaction sequence 26]
(1) IMP <=> Xanthosine 5'-phosphate. IMP + NAD+ + H2O <=> Xanthosine 5'-phosphate + NADH + H+ (R01130, EC 1.1.1.205). Catalysed by IMP dehydrogenase: EIZ62_12675, guaB (EIZ62_12680).
(2) Xanthosine 5'-phosphate <=> GMP. ATP + Xanthosine 5'-phosphate + Ammonia <=> AMP + Diphosphate + GMP (R01230, EC 6.3.5.2). Catalysed by GMP synthase (glutamine-hydrolysing): EIZ62_12605. Alternatively: ATP + Xanthosine 5'-phosphate + L-Glutamine + H2O <=> AMP + Diphosphate + GMP + L-Glutamate (R01231, EC 6.3.5.2). Catalysed by GMP synthase (glutamine-hydrolysing): EIZ62_12605.
(3) GMP <=> GDP. ATP + GMP <=> ADP + GDP (R00332, EC 2.7.4.8). Catalysed by guanylate kinase: EIZ62_27845.
(4) GDP <=> GTP. ATP + GDP <=> ADP + GTP (R00330, EC 2.7.4.6). Catalysed by nucleoside-diphosphate kinase: EIZ62_22185.

[Reaction sequence 27]
(1) UMP <=> UDP. ATP + UMP <=> ADP + UDP (R00158, EC 2.7.4.22). Catalysed by uridylate kinase: EIZ62_08320.
(2) UDP <=> UTP. ATP + UDP <=> ADP + UTP (R00156, EC 2.7.4.6). Catalysed by nucleoside-diphosphate kinase: EIZ62_22185.
(3) UTP <=> CTP. ATP + UTP + Ammonia <=> ADP + Orthophosphate + CTP (R00571, EC 6.3.4.2). Catalysed by CTP synthase: EIZ62_26235. Alternatively: ATP + UTP + L-Glutamine + H2O <=> ADP + Orthophosphate + CTP + L-Glutamate (R00573, EC 6.3.4.2). Catalysed by CTP synthase: EIZ62_26235.
(4) CTP <=> CDP. ATP + CDP <=> ADP + CTP (R00570, EC 2.7.4.6). Catalysed by nucleoside-diphosphate kinase: EIZ62_22185.

[Reaction sequence 28]
(1) L-Aspartate <=> 4-Phospho-L-aspartate. Reaction R00480 (EIZ62_14885), as in step 1 of reaction sequence 8.
(2) 4-Phospho-L-aspartate <=> L-Aspartate 4-semialdehyde. Reaction R02291 (EIZ62_14880, EIZ62_22030), as in step 2 of reaction sequence 8.

The pathway described above: Metabolic pathways - Streptomyces ficellus
KEGG pathway sfic01100
